Pathway: Peptidoglycan biosynthesis - Alpha proteobacterium HIMB59
KEGG pathway apc00550
Organism: Alpha proteobacterium HIMB59 (Prokaryotes > Bacteria > Alphaproteobacteria > unclassified Pelagibacteraceae)
Derived from the reference map by orthology, which does not show that the pathway is active here.
Class: Metabolism > Glycan biosynthesis and metabolism

Peptidoglycan is a macromolecule made of long aminosugar strands cross-linked by short peptides. It forms the cell wall in bacteria surrounding the cytoplasmic membrane. The glycan strands are typically comprised of repeating N-acetylglucosamine (GlcNAc) and N-acetylmuramic acid (MurNAc) disaccharides. Each MurNAc is linked to a peptide of three to five amino acid residues. Disaccharide subunits are first assembled on the cytoplasmic side of the bacterial membrane on a polyisoprenoid anchor (lipid I and II). Polymerization of disaccharide subunits by transglycosylases and cross-linking of glycan strands by transpeptidases occur on the other side of the membrane. Bacterial cell wall biosynthesis inhibitors form a major class of antibiotics.

## Reactions
* UDP-N-acetyl-alpha-D-glucosamine => UDP-N-acetyl-3-(1-carboxyvinyl)-D-glucosamine. Phosphoenolpyruvate + UDP-N-acetyl-alpha-D-glucosamine <=> UDP-N-acetyl-3-(1-carboxyvinyl)-D-glucosamine + Orthophosphate (R00660, EC 2.5.1.7). Catalysed by UDP-N-acetylglucosamine 1-carboxyvinyltransferase: HIMB59_00008500.
* UDP-N-acetyl-3-(1-carboxyvinyl)-D-glucosamine => UDP-N-acetylmuramate. UDP-N-acetylmuramate + NAD+ <=> UDP-N-acetyl-3-(1-carboxyvinyl)-D-glucosamine + NADH + H+ (R03191, EC 1.3.1.98). Catalysed by UDP-N-acetylmuramate dehydrogenase: HIMB59_00000240.
* UDP-N-acetylmuramate => UDP-N-acetylmuramoyl-L-alanine. ATP + UDP-N-acetylmuramate + L-Alanine <=> ADP + Orthophosphate + UDP-N-acetylmuramoyl-L-alanine (R03193, EC 6.3.2.8). Catalysed by UDP-N-acetylmuramate--alanine ligase: HIMB59_00000250.
* UDP-N-acetylmuramoyl-L-alanine => UDP-N-acetylmuramoyl-L-alanyl-D-glutamate. ATP + UDP-N-acetylmuramoyl-L-alanine + D-Glutamate <=> ADP + Orthophosphate + UDP-N-acetylmuramoyl-L-alanyl-D-glutamate (R02783, EC 6.3.2.9). Catalysed by UDP-N-acetylmuramoylalanine--D-glutamate ligase: HIMB59_00009710.
* UDP-N-acetylmuramoyl-L-alanyl-gamma-D-glutamyl-L-lysine + D-Alanyl-D-alanine => UDPMurNAc(oyl-L-Ala-D-gamma-Glu-L-Lys-D-Ala-D-Ala). ATP + UDP-N-acetylmuramoyl-L-alanyl-gamma-D-glutamyl-L-lysine + D-Alanyl-D-alanine <=> ADP + Orthophosphate + UDPMurNAc(oyl-L-Ala-D-gamma-Glu-L-Lys-D-Ala-D-Ala) (R04573, EC 6.3.2.10). Catalysed by UDP-N-acetylmuramoyl-tripeptide--D-alanyl-D-alanine ligase: HIMB59_00009690.
* UDPMurNAc(oyl-L-Ala-D-gamma-Glu-L-Lys-D-Ala-D-Ala) + di-trans,poly-cis-Undecaprenyl phosphate => MurAc(oyl-L-Ala-D-gamma-Glu-L-Lys-D-Ala-D-Ala)-diphospho-undecaprenol. UDPMurNAc(oyl-L-Ala-D-gamma-Glu-L-Lys-D-Ala-D-Ala) + di-trans,poly-cis-Undecaprenyl phosphate <=> UMP + MurAc(oyl-L-Ala-D-gamma-Glu-L-Lys-D-Ala-D-Ala)-diphospho-undecaprenol (R05629, EC 2.7.8.13). Catalysed by phospho-N-acetylmuramoyl-pentapeptide-transferase: HIMB59_00009700.
* MurAc(oyl-L-Ala-D-gamma-Glu-L-Lys-D-Ala-D-Ala)-diphospho-undecaprenol => Undecaprenyl-diphospho-N-acetylmuramoyl-(N-acetylglucosamine)-L-alanyl-gamma-D-glutamyl-L-lysyl-D-alanyl-D-alanine. MurAc(oyl-L-Ala-D-gamma-Glu-L-Lys-D-Ala-D-Ala)-diphospho-undecaprenol + UDP-N-acetyl-alpha-D-glucosamine <=> Undecaprenyl-diphospho-N-acetylmuramoyl-(N-acetylglucosamine)-L-alanyl-gamma-D-glutamyl-L-lysyl-D-alanyl-D-alanine + UDP (R05662, EC 2.4.1.227). Catalysed by UDP-N-acetylglucosamine--N-acetylmuramyl-(pentapeptide) pyrophosphoryl-undecaprenol N-acetylglucosamine transferase: HIMB59_00000260.
* UDP-N-acetylmuramoyl-L-alanyl-D-glutamate => UDP-N-acetylmuramoyl-L-alanyl-gamma-D-glutamyl-meso-2,6-diaminopimelate. ATP + UDP-N-acetylmuramoyl-L-alanyl-D-glutamate + meso-2,6-Diaminoheptanedioate <=> ADP + Orthophosphate + UDP-N-acetylmuramoyl-L-alanyl-gamma-D-glutamyl-meso-2,6-diaminopimelate (R02788, EC 6.3.2.13). Catalysed by UDP-N-acetylmuramoyl-L-alanyl-D-glutamate--2,6-diaminopimelate ligase: HIMB59_00009680.
* UDP-N-acetylmuramoyl-L-alanyl-gamma-D-glutamyl-meso-2,6-diaminopimelate + D-Alanyl-D-alanine => UDP-N-acetylmuramoyl-L-alanyl-D-glutamyl-6-carboxy-L-lysyl-D-alanyl-D-alanine. ATP + UDP-N-acetylmuramoyl-L-alanyl-gamma-D-glutamyl-meso-2,6-diaminopimelate + D-Alanyl-D-alanine <=> ADP + Orthophosphate + UDP-N-acetylmuramoyl-L-alanyl-D-glutamyl-6-carboxy-L-lysyl-D-alanyl-D-alanine (R04617, EC 6.3.2.10). Catalysed by UDP-N-acetylmuramoyl-tripeptide--D-alanyl-D-alanine ligase: HIMB59_00009690.
* UDP-N-acetylmuramoyl-L-alanyl-D-glutamyl-6-carboxy-L-lysyl-D-alanyl-D-alanine + di-trans,poly-cis-Undecaprenyl phosphate => Undecaprenyl-diphospho-N-acetylmuramoyl-L-alanyl-D-glutamyl-meso-2,6-diaminopimeloyl-D-alanyl-D-alanine. UDP-N-acetylmuramoyl-L-alanyl-D-glutamyl-6-carboxy-L-lysyl-D-alanyl-D-alanine + di-trans,poly-cis-Undecaprenyl phosphate <=> UMP + Undecaprenyl-diphospho-N-acetylmuramoyl-L-alanyl-D-glutamyl-meso-2,6-diaminopimeloyl-D-alanyl-D-alanine (R05630, EC 2.7.8.13). Catalysed by phospho-N-acetylmuramoyl-pentapeptide-transferase: HIMB59_00009700.
* Undecaprenyl-diphospho-N-acetylmuramoyl-L-alanyl-D-glutamyl-meso-2,6-diaminopimeloyl-D-alanyl-D-alanine => Undecaprenyl-diphospho-N-acetylmuramoyl-(N-acetylglucosamine)-L-alanyl-D-glutamyl-meso-2,6-diaminopimeloyl-D-alanyl-D-alanine. Undecaprenyl-diphospho-N-acetylmuramoyl-L-alanyl-D-glutamyl-meso-2,6-diaminopimeloyl-D-alanyl-D-alanine + UDP-N-acetyl-alpha-D-glucosamine <=> Undecaprenyl-diphospho-N-acetylmuramoyl-(N-acetylglucosamine)-L-alanyl-D-glutamyl-meso-2,6-diaminopimeloyl-D-alanyl-D-alanine + UDP (R05032, EC 2.4.1.227). Catalysed by UDP-N-acetylglucosamine--N-acetylmuramyl-(pentapeptide) pyrophosphoryl-undecaprenol N-acetylglucosamine transferase: HIMB59_00000260.
* UDP-N-acetyl-3-(1-carboxyvinyl)-D-glucosamine => UDP-N-acetylmuramate. UDP-N-acetylmuramate + NADP+ <=> UDP-N-acetyl-3-(1-carboxyvinyl)-D-glucosamine + NADPH + H+ (R03192, EC 1.3.1.98). Catalysed by UDP-N-acetylmuramate dehydrogenase: HIMB59_00000240.
* D-Alanine <=> D-Alanyl-D-alanine. ATP + 2 D-Alanine <=> ADP + Orthophosphate + D-Alanyl-D-alanine (R01150, EC 6.3.2.4). Catalysed by D-alanine-D-alanine ligase: HIMB59_00000230.
* trans,trans-Farnesyl diphosphate => di-trans,poly-cis-Undecaprenyl diphosphate. trans,trans-Farnesyl diphosphate + 8 Isopentenyl diphosphate <=> di-trans,poly-cis-Undecaprenyl diphosphate + 8 Diphosphate (R06447, EC 2.5.1.31). Catalysed by undecaprenyl diphosphate synthase: HIMB59_00012560.
* di-trans,poly-cis-Undecaprenyl diphosphate => di-trans,poly-cis-Undecaprenyl phosphate. di-trans,poly-cis-Undecaprenyl diphosphate + H2O <=> di-trans,poly-cis-Undecaprenyl phosphate + Orthophosphate (R05627, EC 3.6.1.27). Catalysed by undecaprenyl-diphosphatase: HIMB59_00006100.

## Other genes on the map
* HIMB59_00010530: penicillin-binding protein, 1A family [K05366; EC 2.4.99.28, 3.4.16.4]
* HIMB59_00009720: Cell cycle protein [K03588; EC 2.4.99.28]
* HIMB59_00008750: cell elongation-specific peptidoglycan biosynthesis regulator RodA [K05837; EC 2.4.99.28]
* HIMB59_00008740: peptidoglycan glycosyltransferase [K05515; EC 3.4.16.4]
* HIMB59_00009670: penicilin-binding protein, transpeptidase family [K03587; EC 3.4.16.4]
* HIMB59_00010430: serine-type D-Ala-D-Ala carboxypeptidase [K07258; EC 3.4.16.4]
* HIMB59_00011570: D-Ala-D-Ala carboxypeptidase family protein,D-alanyl-D-alanine carboxypeptidase [K07258; EC 3.4.16.4]
